Biosynthesis of ansamycins in Porphyromonas gingivalis (strain ATCC 33277 / DSM 20709 / JCM 12257)
Subsystem of Path2Models BMID000000141833, a genome-scale metabolic model of Porphyromonas gingivalis (strain ATCC 33277 / DSM 20709 / JCM 12257). It holds 1 reaction and 1 gene.
The model assigns no subsystems; reactions are grouped by the KEGG pathway of their KEGG reaction, so a group may be only a fragment of its pathway. Arrows are two-way because the pipeline did not curate directions.

1. sedoheptulose-7-phosphate:D-glyceraldehyde-3-phosphate glycolaldehydetransferase, EC 2.2.1.-, 2.2.1.1
   sedoheptulose 7-phosphate(2-) + 1-deoxy-1-imino-D-erythrose 4-phosphate ⇌ 3-amino-3-deoxy-D-fructose 6-phosphate + D-ribose 5-phosphate  (intracellular)
   Genes: PGN_RS08030